Pentose phosphate pathway in an organism or community that the file does not name
Subsystem of agita_genomic (mishakula-group/Dechloromonas_agitata_GSM), a genome-scale metabolic model of an organism or community that the file does not name. It holds 16 reactions and 7 genes.
The model file names no subsystems; reactions are grouped by the subsystem or pathway that their identifiers have in BiGG, VMH, KEGG or MetaCyc, so a group may be only a fragment of its pathway.

- D-glucose-6-phosphate0 [agitata_c] + NADP0 [agitata_c] + 0.01 agitata_G6PDH2er_agitata_c upper bound [fraction_reaction] <=> 6-phospho-D-glucono-1-5-lactone0 [agitata_c] + H+0 [agitata_c] + NADPH0 [agitata_c] + 0.01 agitata_G6PDH2er_agitata_c lower bound [fraction_reaction]. D-glucose-6-phosphate:NADP+ 1-oxidoreductase (EC 1.1.1.49), no gene assigned.
- beta-D-Glucose 6-phosphate0 [agitata_c] + NADP0 [agitata_c] + 0.01 agitata_G6PBDH_agitata_c upper bound [fraction_reaction] <=> 6-phospho-D-glucono-1-5-lactone0 [agitata_c] + H+0 [agitata_c] + NADPH0 [agitata_c] + 0.01 agitata_G6PBDH_agitata_c lower bound [fraction_reaction]. beta-D-Glucose-6-phosphate:NADP+ 1-oxoreductase (EC 1.1.1.49), no gene assigned.
- Ribose 1-phosphate0 [agitata_c] + 0.01 agitata_rxn00778_agitata_c0_agitata_c upper bound [fraction_reaction] <=> ribose-5-phosphate0 [agitata_c] + 0.01 agitata_rxn00778_agitata_c0_agitata_c lower bound [fraction_reaction]. D-Ribose 1,5-phosphomutase (EC 5.4.2.2, 2.7.5.1), encoded by agitata_NZ_KI912532_1_3613398_3614762.
- ATP0 [agitata_c] + ribose-5-phosphate0 [agitata_c] + 0.01 agitata_rxn00770_agitata_c0_agitata_c upper bound [fraction_reaction] => AMP0 [agitata_c] + H+0 [agitata_c] + PRPP0 [agitata_c]. ATP:D-ribose-5-phosphate diphosphotransferase (EC 2.7.6.1), encoded by agitata_NZ_KI912532_1_1351672_1350734.
- ribose-5-phosphate0 [agitata_c] + 0.01 agitata_rxn00777_agitata_c0_agitata_c upper bound [fraction_reaction] <=> D-Ribulose5-phosphate0 [agitata_c] + 0.01 agitata_rxn00777_agitata_c0_agitata_c lower bound [fraction_reaction]. D-ribose-5-phosphate aldose-ketose-isomerase (EC 5.3.1.6), encoded by agitata_NZ_KI912532_1_293822_293160.
- D-Ribulose5-phosphate0 [agitata_c] + 0.01 agitata_RPE_agitata_c upper bound [fraction_reaction] <=> D-Xylulose5-phosphate0 [agitata_c] + 0.01 agitata_RPE_agitata_c lower bound [fraction_reaction]. D-Ribulose-5-phosphate 3-epimerase (EC 5.1.3.1), encoded by agitata_NZ_KI912532_1_1704640_1705329.
- Glyceraldehyde3-phosphate0 [agitata_c] + Sedoheptulose7-phosphate0 [agitata_c] + 0.01 agitata_rxn01200_agitata_c0_agitata_c upper bound [fraction_reaction] <=> ribose-5-phosphate0 [agitata_c] + D-Xylulose5-phosphate0 [agitata_c] + 0.01 agitata_rxn01200_agitata_c0_agitata_c lower bound [fraction_reaction]. Sedoheptulose-7-phosphate:D-glyceraldehyde-3-phosphate glycolaldehyde transferase (EC 2.2.1.1), encoded by agitata_NZ_KI912532_1_315123_317075.
- Glyceraldehyde3-phosphate0 [agitata_c] + Sedoheptulose7-phosphate0 [agitata_c] + 0.01 agitata_rxn15228_agitata_c0_agitata_c upper bound [fraction_reaction] <=> alpha-D-Ribose 5-phosphate0 [agitata_c] + D-Xylulose5-phosphate0 [agitata_c] + 0.01 agitata_rxn15228_agitata_c0_agitata_c lower bound [fraction_reaction]. Sedoheptulose-7-phosphate:D-glyceraldehyde-3-phosphate glycolaldehyde transferase (EC 2.2.1.1), encoded by agitata_NZ_KI912532_1_315123_317075.
- ATP0 [agitata_c] + alpha-D-Ribose 5-phosphate0 [agitata_c] + 0.01 agitata_rxn15108_agitata_c0_agitata_c upper bound [fraction_reaction] => AMP0 [agitata_c] + H+0 [agitata_c] + PRPP0 [agitata_c]. ATP:D-ribose-5-phosphate diphosphotransferase (EC 2.7.6.1), encoded by agitata_NZ_KI912532_1_1351672_1350734.
- alpha-D-Ribose 5-phosphate0 [agitata_c] + 0.01 agitata_rxn15114_agitata_c0_agitata_c upper bound [fraction_reaction] <=> D-Ribulose5-phosphate0 [agitata_c] + 0.01 agitata_rxn15114_agitata_c0_agitata_c lower bound [fraction_reaction]. D-ribose-5-phosphate aldose-ketose-isomerase (EC 5.3.1.6), encoded by agitata_NZ_KI912532_1_293822_293160.
- Ribose 1-phosphate0 [agitata_c] + 0.01 agitata_rxn15115_agitata_c0_agitata_c upper bound [fraction_reaction] <=> alpha-D-Ribose 5-phosphate0 [agitata_c] + 0.01 agitata_rxn15115_agitata_c0_agitata_c lower bound [fraction_reaction]. D-Ribose 1,5-phosphomutase (EC 5.4.2.2, 2.7.5.1), encoded by agitata_NZ_KI912532_1_3613398_3614762.
- beta-D-Fructose 6-phosphate0 [agitata_c] + Glyceraldehyde3-phosphate0 [agitata_c] + 0.01 agitata_rxn15271_agitata_c0_agitata_c upper bound [fraction_reaction] <=> D-Erythrose4-phosphate0 [agitata_c] + D-Xylulose5-phosphate0 [agitata_c] + 0.01 agitata_rxn15271_agitata_c0_agitata_c lower bound [fraction_reaction]. beta-D-Fructose 6-phosphate:D-glyceraldehyde-3-phosphate glycolaldehyde transferase (EC 2.2.1.1), encoded by agitata_NZ_KI912532_1_315123_317075.
- Glyceraldehyde3-phosphate0 [agitata_c] + Sedoheptulose7-phosphate0 [agitata_c] + 0.01 agitata_rxn01333_agitata_c0_agitata_c upper bound [fraction_reaction] <=> D-fructose-6-phosphate0 [agitata_c] + D-Erythrose4-phosphate0 [agitata_c] + 0.01 agitata_rxn01333_agitata_c0_agitata_c lower bound [fraction_reaction]. sedoheptulose-7-phosphate:D-glyceraldehyde-3-phosphate glyceronetransferase (EC 2.2.1.2), no gene assigned.
- Sedoheptulose 1,7-bisphosphate0 [agitata_c] + 0.01 agitata_FBA3_agitata_c upper bound [fraction_reaction] <=> Glycerone-phosphate0 [agitata_c] + D-Erythrose4-phosphate0 [agitata_c] + 0.01 agitata_FBA3_agitata_c lower bound [fraction_reaction]. Sedoheptulose 1,7-bisphosphate D-glyceraldehyde-3-phosphate-lyase (EC 4.1.2.13, 4.1.2.7), encoded by agitata_NZ_KI912532_1_322008_323066.
- ATP0 [agitata_c] + Sedoheptulose7-phosphate0 [agitata_c] + 0.01 agitata_PFK_3_agitata_c upper bound [fraction_reaction] => ADP0 [agitata_c] + H+0 [agitata_c] + Sedoheptulose 1,7-bisphosphate0 [agitata_c]. ATP:Sedoheptulose 7-phosphate 1-phosphotransferase (EC 2.7.1.11), no gene assigned.
- 0.01 album_rxn03643_album_c upper bound [fraction_reaction] + D-Ribulose5-phosphate [album_c] + Formaldehyde [album_c] => D-arabino-6-Phospho-hex-3-ulose [album_c]. D-arabino-3-Hexulose 6-phosphate formaldehyde-lyase (EC 4.1.2.43), encoded by album_Malb_391.